Porphyrin and chlorophyll metabolism in Gardnerella vaginalis
Subsystem of 2702.103 (emmamglass/bacterialvaginosis_interactions), a genome-scale metabolic model of Gardnerella vaginalis. It holds 7 reactions and 9 genes.
The model file names no subsystems; reactions are grouped by the subsystem or pathway that their identifiers have in BiGG, VMH, KEGG or MetaCyc, so a group may be only a fragment of its pathway.
Identifiers like dfo:Dform_00671 are KEGG genes, often of other species, which seem to stand in for this genome's matching genes.

1. Coproporphyrinogen-Iii:S-Adenosyl-L-Methionine Oxidoreductase(Decarboxylating) (rxn32318_c), EC 1.3.98.3, 1.3.99.22
   2 S-Adenosyl-L-methionine + CoproporphyrinogenIII <-> 2 L-Methionine + ProtoporphyrinogenIX + 2 5'-Deoxyadenosine + 2 CO2  (cytosol)
   Genes: dfo:Dform_00671

2. adenosylcobyric acid synthase (glutamine-hydrolysing) (rxn03540_c), EC 6.3.5.10
   Adenosyl cobyrinate diamide + 4 H2O + 4 ATP + 4 L-Glutamine <-> Adenosylcobyric acid + 4 ADP + 4 Phosphate + 4 L-Glutamate + 4 H+  (cytosol)
   Genes: fpra:CG447_11875

3. Magnesium-protoporphyrin IX chelatase (rxn38539_c), EC 6.6.1.1
   Mg + Protoporphyrin + H2O + ATP <-> Mg-protoporphyrin IX + ADP + Phosphate + 3 H+  (cytosol)
   Genes: ssan:NX02_18490 or mka:MK0192

4. (S)-4-Amino-5-oxopentanoate 4,5-aminomutase (rxn38136_c), EC 5.4.3.8
   L-Glutamate1-semialdehyde <-> 5-Aminolevulinate  (cytosol)
   Genes: ckp:ckrop_1905

5. CobT (rxn38087_c), EC 2.4.2.21
   Dimethylbenzimidazole + Nicotinate ribonucleotide <-> Niacin + alpha-Ribazole 5'-phosphate + H+  (cytosol)
   Genes: bpsa:BBU_1201

6. S-Adenosyl-L-Methionine:Cobalt-Precorrin-5B (C1)-Methyltransferase (rxn07587_c), EC 2.1.1.195
   Cobalt-precorrin 5B + S-Adenosyl-L-methionine <-> Cobalt-precorrin 6 + S-Adenosyl-homocysteine + H+  (cytosol)
   Genes: pth:PTH_0951 or fpra:CG447_11805

7. Anaerobic Cobalt Chelatase (rxn37661_c), EC 4.99.1.3
   Co2+ + Sirohydrochlorin <-> Cobalt-precorrin 2 + 2 H+  (cytosol)
   Genes: kal:KALB_1452